Propanoate metabolism in Homo sapiens
Subsystem of reconB (resendislab/Modeling_Heterogeneity_Cancer_Metabolism_MICOM), a genome-scale metabolic model of Homo sapiens. It holds 4 reactions and 2 genes.

- ATP(4-) + coenzyme A(4-) + acetoacetate → acetoacetyl-CoA(4-) + AMP(2-) + diphosphate(3-) in the cytoplasm. Acetoacetyl-CoA:acetate CoA-transferase (EC 6.2.1.16), encoded by AACS [HGNC:21298]. PMID 12623130. also EC 2.8.3.8 NCD
- H+ + acetoacetate → CO2 + Acetone in the mitochondrion. Acetoacetate decarboxylation (irreversible), mitochondrial (EC 4.1.1.4), no gene assigned. TDV (Voet & Voet pg 581) Non-enzymatic decarboxylation; spontaneous reaction added "m" suffix - NCD
- NAD(1-) + 3-hydroxypropionate → H+ + NADH(2-) + 3-oxopropanoate in the mitochondrion. 3-hydroxypropanoate:NAD+ oxidoreductase beta-Alanine metabolism / Propanoate metabolism EC:1.1.1.59, no gene assigned. PMID 13672942.
- coenzyme A(4-) + NAD(1-) + 3-oxopropanoate → CO2 + NADH(2-) + acetyl-CoA(4-) in the mitochondrion. methylmalonate-semialdehyde dehydrogenase (malonic semialdehyde), mitochondrial (EC 1.2.1.27), encoded by ALDH6A1 [HGNC:7179]. PMID 10947204, 1527093, 6418146. also EC 1.2.1.18 - NCD

Genes: AACS, ALDH6A1